Cardiolipin Biosynthesis CL(20:4(5Z,8Z,11Z,14Z)/22:5(4Z,7Z,10Z,13Z,16Z)/22:5(7Z,10Z,13Z,16Z,19Z)/18:1(11Z)) (SMP0029755, PW030632)

Organism: Homo sapiens
Category: Metabolic

Steps:
1. NADH + Dihydroxyacetone phosphate + Hydrogen Ion => NAD + Glycerol 3-phosphate; enzyme: Glycerol-3-phosphate dehydrogenase [NAD(+)], cytoplasmic (GPD1)
2. Arachidonyl-CoA + Glycerol 3-phosphate => Coenzyme A + LPA(20:4(5Z,8Z,11Z,14Z)/0:0); enzyme: Glycerol-3-phosphate acyltransferase 1, mitochondrial (GPAM)
3. Osbondoyl-CoA + LPA(20:4(5Z,8Z,11Z,14Z)/0:0) => Coenzyme A + PA(20:4(5Z,8Z,11Z,14Z)/22:5(4Z,7Z,10Z,13Z,16Z)); enzyme: 1-acyl-sn-glycerol-3-phosphate acyltransferase epsilon (AGPAT5)
4. Cytidine triphosphate + PA(20:4(5Z,8Z,11Z,14Z)/22:5(4Z,7Z,10Z,13Z,16Z)) => Pyrophosphate + CDP-DG(20:4(5Z,8Z,11Z,14Z)/22:5(4Z,7Z,10Z,13Z,16Z)); enzyme: Phosphatidate cytidylyltransferase 2 (CDS2); EC 2.7.7.41
5. Glycerol 3-phosphate + CDP-DG(20:4(5Z,8Z,11Z,14Z)/22:5(4Z,7Z,10Z,13Z,16Z)) => Cytidine monophosphate + PGP(20:4(5Z,8Z,11Z,14Z)/22:5(4Z,7Z,10Z,13Z,16Z)); enzyme: CDP-diacylglycerol--glycerol-3-phosphate 3-phosphatidyltransferase, mitochondrial (PGS1); EC 2.7.8.5
6. Water + PGP(20:4(5Z,8Z,11Z,14Z)/22:5(4Z,7Z,10Z,13Z,16Z)) => PG(20:4(5Z,8Z,11Z,14Z)/22:5(4Z,7Z,10Z,13Z,16Z)) + Phosphate; enzyme: Phosphatidylglycerophosphatase and protein-tyrosine phosphatase 1 (PTPMT1)
7. CDP-DG(22:5(7Z,10Z,13Z,16Z,19Z)/18:1(11Z)) + PG(20:4(5Z,8Z,11Z,14Z)/22:5(4Z,7Z,10Z,13Z,16Z)) => Cytidine monophosphate + CL(20:4(5Z,8Z,11Z,14Z)/22:5(4Z,7Z,10Z,13Z,16Z)/22:5(7Z,10Z,13Z,16Z,19Z)/18:1(11Z)); enzyme: Cardiolipin synthase (CRLS1)

Linked pathways:
Glycolysis via Dihydroxyacetone phosphate

Proteins:
Phosphatidate cytidylyltransferase 2 (CDS2, O95674); Cardiolipin synthase (CRLS1, Q9UJA2); CDP-diacylglycerol--glycerol-3-phosphate 3-phosphatidyltransferase, mitochondrial (PGS1, Q32NB8); Glycerol-3-phosphate acyltransferase 1, mitochondrial (GPAM, Q9HCL2); Glycerol-3-phosphate dehydrogenase [NAD(+)], cytoplasmic (GPD1, P21695); Phosphatidylglycerophosphatase and protein-tyrosine phosphatase 1 (PTPMT1, Q8WUK0); 1-acyl-sn-glycerol-3-phosphate acyltransferase epsilon (AGPAT5, Q9NUQ2)

Metabolites:
Arachidonyl-CoA; CDP-DG(20:4(5Z,8Z,11Z,14Z)/22:5(4Z,7Z,10Z,13Z,16Z)); CDP-DG(22:5(7Z,10Z,13Z,16Z,19Z)/18:1(11Z)); CL(20:4(5Z,8Z,11Z,14Z)/22:5(4Z,7Z,10Z,13Z,16Z)/22:5(7Z,10Z,13Z,16Z,19Z)/18:1(11Z)); Coenzyme A; Cytidine monophosphate; Cytidine triphosphate; Dihydroxyacetone phosphate; Glycerol 3-phosphate; Hydrogen Ion; LPA(20:4(5Z,8Z,11Z,14Z)/0:0); NAD; NADH; Osbondoyl-CoA; PA(20:4(5Z,8Z,11Z,14Z)/22:5(4Z,7Z,10Z,13Z,16Z)); PG(20:4(5Z,8Z,11Z,14Z)/22:5(4Z,7Z,10Z,13Z,16Z)); PGP(20:4(5Z,8Z,11Z,14Z)/22:5(4Z,7Z,10Z,13Z,16Z)); Phosphate; Pyrophosphate; Water

Summary:
Cardiolipin (CL) is an important component of the inner mitochondrial membrane where it constitutes about 20% of the total lipid composition. It is essential for the optimal function of numerous enzymes that are involved in mitochondrial energy metabolism. (Wikipedia) Cardiolipin biosynthesis occurs mainly in the mitochondria, but there also exists an alternative synthesis route for CDP-diacylglycerol that takes place in the endoplasmic reticulum. This second route may supplement this pathway. All membrane-localized enzymes are coloured dark green in the image. First, dihydroxyacetone phosphate (or glycerone phosphate) from glycolysis is used by the cytosolic enzyme glycerol-3-phosphate dehydrogenase [NAD(+)] to synthesize sn-glycerol 3-phosphate. Second, the mitochondrial outer membrane enzyme glycerol-3-phosphate acyltransferase esterifies an acyl-group to the sn-1 position of sn-glycerol 3-phosphate to form 1-acyl-sn-glycerol 3-phosphate (lysophosphatidic acid or LPA). Third, the enzyme 1-acyl-sn-glycerol-3-phosphate acyltransferase converts LPA into phosphatidic acid (PA or 1,2-diacyl-sn-glycerol 3-phosphate) by esterifying an acyl-group to the sn-2 position of the glycerol backbone. PA is then transferred to the inner mitochondrial membrane to continue cardiolipin synthesis. Fourth, magnesium-dependent phosphatidate cytidylyltransferase catalyzes the conversion of PA into CDP-diacylglycerol. Fifth, CDP-diacylglycerol--glycerol-3-phosphate 3-phosphatidyltransferase synthesizes phosphatidylglycerophosphate (PGP). Sixth, phosphatidylglycerophosphatase and protein-tyrosine phosphatase dephosphorylates PGP to form phosphatidylglycerol (PG). Last, cardiolipin synthase catalyzes the synthesis of cardiolipin by transferring a phosphatidyl group from a second CDP-diacylglycerol to PG. It requires a divalent metal cation cofactor.

References:
PMID 16678169, PMID 21173190, PMID 22409430, PMID 18238778, PMID 16460752, PMID 24549054, PMID 7772607, PMID 14702039, PMID 17974005